Fatty acid biosynthesis in Bacteroides clarus
Subsystem of 626929.0 (lanl/friendlyNets), a genome-scale metabolic model of Bacteroides clarus. It holds 36 reactions and 17 genes.
The model file names no subsystems; reactions are grouped by the subsystem or pathway that their identifiers have in BiGG, VMH, KEGG or MetaCyc, so a group may be only a fragment of its pathway.

1. (3R)-3-Hydroxybutanoyl-[acyl-carrier-protein] hydro-lyase, EC 2.3.1.85, 2.3.1.86, 4.2.1.58
   (R)-3-Hydroxyoctanoyl-[acyl-carrier protein] ⇌ (2E)-Octenoyl-[acp] + H2O  (cytosol)
   Genes: I2F54_RS03435

2. Octanoyl-[acyl-carrier protein]:malonyl-CoA C-acyltransferase(decarboxylating, oxoacyl- and enoyl-reducing), EC 1.3.1.9, 2.3.1.86
   NADH + H+ + (2E)-Octenoyl-[acp] → NAD + Octanoyl-ACP  (cytosol)
   Genes: I2F54_RS09830

3. fatty-acyl-ACP hydrolase, EC 3.1.2.-, 3.1.2.14
   Octanoyl-ACP + H2O → octanoate + H+ + ACP  (cytosol)
   Genes: WP_118047122.1

4. [Acyl-carrier-protein] acetyltransferase
   hexadecanoyl-acp + CoA + H+ ⇌ Palmitoyl-CoA + ACP  (cytosol)
   Genes: fabD

5. Malonyl-CoA:[acyl-carrier-protein] S-malonyltransferase, EC 2.3.1.39, 2.3.1.85, 2.3.1.86
   H+ + Malonyl-CoA + ACP ⇌ CoA + Malonyl-acyl-carrierprotein-  (cytosol)
   Genes: fabD or I2F54_RS07805

6. butyryl-[acyl-carrier protein]:malonyl-[acyl-carrier-protein] C-acyltransferase (decarboxylating), EC 2.3.1.179, 2.3.1.180, 2.3.1.41
   Butyryl-ACP + Malonyl-acyl-carrierprotein- → 3-Oxohexanoyl-[acp] + CO2 + ACP  (cytosol)
   Genes: fabF

7. (3R)-3-Hydroxyhexanoyl-[acyl-carrier-protein]:NADP+ oxidoreductase, EC 1.1.1.100, 2.3.1.85, 2.3.1.86
   D-3-Hydroxyhexanoyl-[acp] + NADP ⇌ NADPH + 3-Oxohexanoyl-[acp]  (cytosol)
   Genes: fabG

8. acetyl-CoA:[acyl-carrier-protein] S-acetyltransferase, EC 2.3.1.179, 2.3.1.180, 2.3.1.38
   Acetyl-CoA + ACP ⇌ CoA + Acetyl-ACP  (cytosol)
   Genes: I2F54_RS07805

9. Acyl-[acyl-carrier-protein]:malonyl-[acyl-carrier-protein] C-acyltransferase (decarboxylating), EC 2.3.1.179, 2.3.1.180, 2.3.1.41
   Acetyl-ACP + Malonyl-acyl-carrierprotein- → CO2 + Acetoacetyl-ACP + ACP  (cytosol)
   Genes: fabF

10. (3R)-3-Hydroxybutanoyl-[acyl-carrier protein]:NADP+ oxidoreductase, EC 1.1.1.100, 2.3.1.85, 2.3.1.86
   NADP + (R)-3-Hydroxybutanoyl-[acyl-carrier protein] ⇌ NADPH + Acetoacetyl-ACP  (cytosol)
   Genes: fabG

11. hexanoyl-[acyl-carrier protein]:malonyl-[acyl-carrier-protein] C-acyltransferase (decarboxylating), EC 2.3.1.179, 2.3.1.180, 2.3.1.41
   Hexanoyl-ACP + H+ + Malonyl-acyl-carrierprotein- → 3-oxooctanoyl-acp + CO2 + ACP  (cytosol)
   Genes: fabF

12. (3R)-3-Hydroxyoctanoyl-[acyl-carrier-protein]:NADP+ oxidoreductase, EC 1.1.1.100, 2.3.1.85, 2.3.1.86
   NADP + (R)-3-Hydroxyoctanoyl-[acyl-carrier protein] ⇌ NADPH + H+ + 3-oxooctanoyl-acp  (cytosol)
   Genes: fabG

13. FabH, EC 2.3.1.180
   Acetyl-CoA + Malonyl-acyl-carrierprotein- → Acetoacetyl-ACP + CoA + CO2  (cytosol)
   Genes: I2F54_RS02640

14. Decanoyl-[acyl-carrier protein]:malonyl-[acyl-carrier-protein] C-acyltransferase (decarboxylating), EC 2.3.1.179, 2.3.1.180, 2.3.1.41
   Decanoyl-ACP + Malonyl-acyl-carrierprotein- → 3-oxododecanoyl-acp + CO2 + ACP  (cytosol)
   Genes: fabF

15. (3R)-3-Hydroxydodecanoyl-[acyl-carrier-protein]:NADP+ oxidoreductase, EC 1.1.1.100, 2.3.1.85, 2.3.1.86
   D-3-Hydroxydodecanoyl-[acp] + NADP ⇌ NADPH + 3-oxododecanoyl-acp  (cytosol)
   Genes: fabG

16. dodecanoyl-[acyl-carrier-protein]:malonyl-[acyl-carrier-protein] C-acyltransferase (decarboxylating), EC 2.3.1.179, 2.3.1.180, 2.3.1.41
   Dodecanoyl-ACP + Malonyl-acyl-carrierprotein- → 3-oxotetradecanoyl-acp + CO2 + ACP  (cytosol)
   Genes: fabF

17. (3R)-3-Hydroxytetradecanoyl-[acyl-carrier-protein]:NADP+ oxidoreductase, EC 1.1.1.100, 2.3.1.85, 2.3.1.86
   NADP + HMA ⇌ NADPH + 3-oxotetradecanoyl-acp  (cytosol)
   Genes: fabG

18. Tetradecanoyl-[acyl-carrier protein]:malonyl-[acyl-carrier-protein] C-acyltransferase (decarboxylating), EC 2.3.1.179, 2.3.1.180, 2.3.1.41
   Myristoyl-ACP + Malonyl-acyl-carrierprotein- → CO2 + 3-oxohexadecanoyl-acp + ACP  (cytosol)
   Genes: fabF

19. (3R)-3-Hydroxypalmitoyl-[acyl-carrier-protein]:NADP+ oxidoreductase, EC 1.1.1.100, 2.3.1.85, 2.3.1.86
   R-3-hydroxypalmitoyl-acyl-carrierprotein- + NADP ⇌ 3-oxohexadecanoyl-acp + NADPH  (cytosol)
   Genes: fabG

20. Octanoyl-[acyl-carrier protein]:malonyl-[acyl-carrier-protein] C-acyltransferase (decarboxylating), EC 2.3.1.179, 2.3.1.180, 2.3.1.41
   Octanoyl-ACP + Malonyl-acyl-carrierprotein- → CO2 + 3-oxodecanoyl-acp + ACP  (cytosol)
   Genes: fabF

21. (3R)-3-Hydroxydecanoyl-[acyl-carrier-protein]:NADP+ oxidoreductase, EC 1.1.1.100, 2.3.1.85, 2.3.1.86
   (R)-3-Hydroxydecanoyl-[acyl-carrier protein] + NADP ⇌ 3-oxodecanoyl-acp + NADPH + H+  (cytosol)
   Genes: fabG

22. (3R)-3-Hydroxybutanoyl-[acyl-carrier-protein] hydro-lyase, EC 4.2.1.58
   (R)-3-Hydroxybutanoyl-[acyl-carrier protein] ⇌ But-2-enoyl-[acyl-carrier protein] + H2O  (cytosol)
   Genes: I2F54_RS03435

23. Butyryl-[acyl-carrier protein]:malonyl-CoA C-acyltransferase(decarboxylating, oxoacyl- and enoyl-reducing), EC 1.3.1.9, 2.3.1.86
   NADH + 2 H+ + But-2-enoyl-[acyl-carrier protein] → NAD + Butyryl-ACP  (cytosol)
   Genes: I2F54_RS09830

24. Decanoyl-[acyl-carrier protein]:malonyl-CoA C-acyltransferase(decarboxylating, oxoacyl- and enoyl-reducing), EC 1.3.1.9, 2.3.1.86
   (2E)-Decenoyl-[acp] + NADH + 2 H+ → NAD + Decanoyl-ACP  (cytosol)
   Genes: I2F54_RS09830

25. fatty-acyl-ACP hydrolase, EC 3.1.2.-, 3.1.2.14
   H2O + Decanoyl-ACP → Decanoate + H+ + ACP  (cytosol)
   Genes: WP_118047122.1

26. (3R)-3-Hydroxybutanoyl-[acyl-carrier-protein] hydro-lyase, EC 2.3.1.85, 2.3.1.86, 4.2.1.58
   D-3-Hydroxyhexanoyl-[acp] ⇌ (2E)-Hexenoyl-[acp] + H2O  (cytosol)
   Genes: I2F54_RS03435

27. Hexanoyl-[acyl-carrier protein]:malonyl-CoA C-acyltransferase(decarboxylating, oxoacyl- and enoyl-reducing), EC 1.3.1.9, 2.3.1.86
   NADH + H+ + (2E)-Hexenoyl-[acp] → NAD + Hexanoyl-ACP  (cytosol)
   Genes: I2F54_RS09830

28. (3R)-3-Hydroxybutanoyl-[acyl-carrier-protein] hydro-lyase, EC 2.3.1.85, 2.3.1.86, 4.2.1.58
   D-3-Hydroxydodecanoyl-[acp] ⇌ H2O + (2E)-Dodecenoyl-[acp]  (cytosol)
   Genes: I2F54_RS03435

29. Dodecanoyl-[acyl-carrier protein]:malonyl-CoA C-acyltransferase(decarboxylating, oxoacyl- and enoyl-reducing), EC 1.3.1.9, 2.3.1.86
   (2E)-Dodecenoyl-[acp] + NADH + 2 H+ → Dodecanoyl-ACP + NAD  (cytosol)
   Genes: I2F54_RS09830

30. Dodecanoyl-[acyl-carrier-protein] hydrolase, EC 3.1.2.14, 3.1.2.21
   H2O + Dodecanoyl-ACP → ddca + H+ + ACP  (cytosol)
   Genes: WP_118047122.1

31. Acetyl-CoA:carbon-dioxide ligase (ADP-forming), EC 6.4.1.2
   ATP + Acetyl-CoA + H2CO3 → ADP + Phosphate + H+ + Malonyl-CoA  (cytosol)
   Genes: I2F54_RS11110 or I2F54_RS08735 or WP_118046744.1 or WP_087411989.1 or WP_087411989.1

32. Tetradecanoyl-[acyl-carrier protein]:malonyl-CoA C-acyltransferase(decarboxylating, oxoacyl- and enoyl-reducing), EC 1.3.1.9, 2.3.1.86
   (2E)-Tetradecenoyl-[acp] + NADH + 2 H+ → NAD + Myristoyl-ACP  (cytosol)
   Genes: I2F54_RS09830

33. (3R)-3-Hydroxypalmitoyl-[acyl-carrier-protein] hydro-lyase, EC 2.3.1.85, 2.3.1.86, 4.2.1.61
   R-3-hydroxypalmitoyl-acyl-carrierprotein- ⇌ H2O + (2E)-Hexadecenoyl-[acp]  (cytosol)
   Genes: I2F54_RS03435

34. Hexadecanoyl-[acyl-carrier protein]:malonyl-CoA C-acyltransferase(decarboxylating, oxoacyl- and enoyl-reducing), EC 1.3.1.9, 2.3.1.86
   (2E)-Hexadecenoyl-[acp] + NADH + H+ → NAD + hexadecanoyl-acp  (cytosol)
   Genes: I2F54_RS09830

35. Oleoyl-[acyl-carrier-protein] hydrolase, EC 2.3.1.85, 3.1.2.14
   H2O + hexadecanoyl-acp → Palmitate + ACP  (cytosol)
   Genes: WP_118047122.1

36. Palmitate:CoA ligase (AMP-forming), EC 6.2.1.3
   ATP + CoA + Palmitate → PPi + AMP + H+ + Palmitoyl-CoA  (cytosol)
   Genes: WP_118046392.1 or WP_118046227.1 or WP_087412005.1 or I2F54_RS01190 or WP_118047852.1